One subsystem of filtered-Reactions.tbl (DriesClose/Validation-PaRMMoSaHN), a genome-scale metabolic model of an organism or community that the file does not name: 4 reactions and 1 gene.

1. CDP-choline:1,2-diacyl-sn-glycerol cholinephosphotransferase, EC 2.7.8.2, 2.7.8.16
   CDPcholine + 1,2-Diacyl-sn-glycerol -> H+ + CMP + Lecithin  (cytosol)
   Genes: BCPNCO_14715
   KEGG R01321; MetaNetX MNXR106923

2. CDP-choline:1-alkyl-2-acetylglycerol cholinephosphotransferase, EC 2.7.8.2, 2.7.8.16
   CDPcholine + 1-Alkyl-2-acetyl-sn-glycerol <-> H+ + CMP + 2-Acetyl-1-alkyl-sn-glycero-3-phosphocholine  (cytosol)
   Genes: BCPNCO_14715
   KEGG R04321; MetaNetX MNXR108810

3. CMP-N-trimethyl-2-aminoethylphosphonate:1,2-diacylglycerol cholinephosphotransferase, EC 2.7.8.2, 2.7.8.16
   1,2-Diacyl-sn-glycerol + CMP-2-trimethylaminoethylphosphonate <-> H+ + CMP + Diacylglyceryl-2-trimethylaminoethylphosphonate  (cytosol)
   Genes: BCPNCO_14715
   KEGG R04922; MetaNetX MNXR109221

4. rxn07266, EC 2.7.8.2, 2.7.8.16
   CDPcholine + 1-Alkyl-2-acylglycerol <-> H+ + CMP + 1-Radyl-2-acyl-sn-glycero-3-phosphocholine  (cytosol)
   Genes: BCPNCO_14715
   MetaNetX MNXR95531

Subsystem: phosphatidylcholine biosynthesis I